Aminobenzoate degradation in Escherichia coli 09BKT078844
Subsystem of AGORA2 Escherichia coli 09BKT078844, a genome-scale metabolic model of Escherichia coli 09BKT078844, version 2.01. It holds 4 reactions and 7 genes.

- 4-hydroxybenzoate + H+ <=> CO2 + Phenol in the cytosol. 4 hydroxybenzoate carboxy lyase phenol forming, encoded by BC27_RS01145.
- 4-nitrophenyl phosphate(2-) + H2O => H+ + phosphate + 4-Hydroxynitrobenzene, p-Nitrophenol in the cytosol. 4-Nitrophenyl phosphate phosphohydrolase (EC 3.1.3.1, 3.1.3.2, 3.1.3.41), encoded by (BC27_RS22105 or WP_001301493.1) or (WP_000985542.1 or WP_000114286.1).
- anthranilate + ATP <=> N-Adenylylanthranilate + Diphosphate in the cytosol. ATP:anthranilate N-adenylyltransferase, encoded by BC27_RS23360.
- Benzamide + H2O => benzoate + Ammonium in the cytosol. Acylamide aminohydrolase (EC 3.5.1.4), encoded by BC27_RS22925.

Genes: BC27_RS01145, BC27_RS22105, WP_001301493.1, WP_000985542.1, WP_000114286.1, BC27_RS23360, BC27_RS22925